One subsystem of EMBL GEMs Bordetella hinzii F582, a genome-scale metabolic model of Bordetella hinzii F582: 3 reactions and 6 genes.
The model file names no subsystems; reactions are grouped by the subsystem or pathway that their identifiers have in BiGG, VMH, KEGG or MetaCyc, so a group may be only a fragment of its pathway.

1. Acyl-CoA dehydrogenase (butanoyl-CoA), EC 1.3.99.2
   Crotonoyl-CoA + H+ + NADH => Butanoyl-CoA + NAD+  (cytosol)
   Genes: EL326_RS14645 [WP_029577578_1] or EL326_RS23860 [WP_029579433_1] or EL326_RS05985 [WP_029581182_1]

2. Acyl-CoA dehydrogenase (hexanoyl-CoA), EC 1.3.1.44
   H+ + Trans-Hex-2-enoyl-CoA + NADH => Hexanoyl-CoA (n-C6:0CoA) + NAD+  (cytosol)
   Genes: EL326_RS14645 [WP_029577578_1] or EL326_RS05985 [WP_029581182_1] or WP_080666653.1

3. Fatty acid  CoA ligase  tetradecanoate
   ATP + CoA + Tetradecanoate (n-C14:0) => AMP + Diphosphate + Tetradecanoyl-CoA (n-C14:0CoA)  (cytosol)
   Genes: EL326_RS23560 [WP_029579376_1] or EL326_RS04545 [WP_029580930_1]

Subsystem: Fatty Acid Degradation